Malate aspartate shuttle in Mus musculus
Subsystem of mitoMAP (StochasticBiology/MROs), a genome-scale metabolic model of Mus musculus. It holds 5 reactions and 12 genes.

- NAD + (S)-Malate <-> H + NADH + Oxaloacetate in the cytosol. MDH (S)-Malate + NAD+ --> Oxaloacetate + NADH + H+ (EC 1.1.1.37), encoded by Mdh1 or ENSG00000014641.
- 2-Oxoglutarate + L-Aspartate <-> L-Glutamate + Oxaloacetate in the cytosol. ASPTA L-Aspartate + 2-Oxoglutarate --> Oxaloacetate + L-Glutamate (EC 2.6.1.1), encoded by Got1 or ENSG00000120053.
- H [cytosol] + Proton Motive Force [cytosol] + L-Glutamate [cytosol] + L-Aspartate [mitochondrion] -> H [mitochondrion] + Proton Motive Force [mitochondrion] + L-Glutamate [mitochondrion] + L-Aspartate [cytosol]. ASPGLUmB mitoMap Glutamate/Aspartate Antiporter (AGC1) - glutamate (in) for aspartate (out), encoded by Slc25a12 or Slc25a13 or ENSG00000115840 or ENSG00000004864.
- 2-Oxoglutarate + L-Aspartate <-> L-Glutamate + Oxaloacetate in the mitochondrion. ASPTAm L-Aspartate + 2-Oxoglutarate --> Oxaloacetate + L-Glutamate (EC 2.6.1.1), encoded by Got2 or ENSG00000125166.
- 2-Oxoglutarate [mitochondrion] + (S)-Malate [cytosol] <-> 2-Oxoglutarate [cytosol] + (S)-Malate [mitochondrion]. AKGMALtm Malate - Oxoglutarate (OGC) Antiporter, encoded by Slc25a11 or ENSG00000108528.

Genes: Got1, ENSG00000120053, Mdh1, ENSG00000014641, Slc25a11, ENSG00000108528, Slc25a12, Slc25a13, ENSG00000115840, ENSG00000004864, Got2, ENSG00000125166